Geraniol degradation in Streptococcus agalactiae MRI Z1 025
Subsystem of AGORA2 Streptococcus agalactiae MRI Z1 025, a genome-scale metabolic model of Streptococcus agalactiae MRI Z1 025, version 2.01. It holds 3 reactions and 5 genes.

- H2O + NAD+ + trans-Citral <=> Geranic acid + 2 H+ + NADH in the cytosol. geranial:NAD+ oxidoreductase, encoded by SAG0143_RS111785 or WP_000542448.1.
- 3-Hydroxy-5-methylhex-4-enoyl-CoA + NAD+ <=> 5-Methyl-3-oxo-4-hexenoyl-CoA + H+ + NADH in the cytosol. 3-hydroxy-5-methylhex-4-enoyl-CoA:NAD+ oxidoreductase, encoded by SAG0143_RS117690.
- 3-Hydroxy-3-(4-methylpent-3-en-1-yl)glutaryl-CoA <=> 7-Methyl-3-oxo-6-octenoyl-CoA + Acetate in the cytosol. 3-hydroxy-3-(4-methylpent-3-en-1-yl)glutaryl-CoA acetate-lyase, encoded by SAG0143_RS114650 or WP_000654092.1.